One subsystem of tarmodelspmobe2 (hongzhonglu/AlphaGEM), a genome-scale metabolic model of an organism or community that the file does not name: 9 reactions and 13 genes.

1. GPI-anchor assembly, step 2, EC 3.5.1.89
   6-(N-acetyl-alpha-D-glucosaminyl)-1-phosphatidyl-1D-myo-inositol + H2O <-> 6-(alpha-D-glucosaminyl)-1-phosphatidyl-1D-myo-inositol + acetate + H+  (er)
   Genes: Q9HDW9
   Evidence: PMID 10085243
   Note: alternative MetaNetX ID MNXR95258 (PR #220) | KEGG ID curated (PR #220)

2. acylation of GPI inositol at 2 position, GPI-anchor assembly, step 3, EC 2.3.-.-
   6-(alpha-D-glucosaminyl)-1-phosphatidyl-1D-myo-inositol + palmitoyl-CoA <-> 6-(alpha-D-glucosaminyl)-O-acyl-1-phosphatidyl-1D-myo-inositol + coenzyme A  (er)
   Genes: Q9UTL4
   Evidence: PMID 12714589

3. GPI-anchor assembly, step 5, EC 2.4.1.-
   6-(alpha-D-glucosaminyl)-O-acyl-1-phosphatidyl-1D-myo-inositol + dolichyl D-mannosyl phosphate <-> 6-O-[alpha-D-mannosyl-(1->4)-alpha-D-glucosaminyl]-O-acyl-1-phosphatidyl-1D-myo-inositol + dolichyl phosphate  (er)
   Genes: (O94380 and Q9P6R5) or (O94472 and Q9P6R5)
   Evidence: PMID 11102867

4. GPI-anchor assembly, step 6, EC 2.-.-.-
   6-O-[alpha-D-mannosyl-(1->4)-alpha-D-glucosaminyl]-O-acyl-1-phosphatidyl-1D-myo-inositol + phosphatidylethanolamine backbone <-> 6-O-{2-O-[(2-aminoethyl)phosphoryl]-alpha-D-mannosyl-(1->4)-alpha-D-glucosaminyl}-O-acyl-1-phosphatidyl-1D-myo-inositol  (er)
   Genes: Q8WZK2
   Evidence: PMID 11102867

5. GPI-anchor assembly, step 7, EC 2.4.1.-
   6-O-{2-O-[(2-aminoethyl)phosphoryl]-alpha-D-mannosyl-(1->4)-alpha-D-glucosaminyl}-O-acyl-1-phosphatidyl-1D-myo-inositol + dolichyl D-mannosyl phosphate <-> 6-O-{alpha-D-mannosyl-(1->6)-2-O-[(2-aminoethyl)phosphoryl]-alpha-D-mannosyl-(1->4)-alpha-D-glucosaminyl}-O-acyl-1-phosphatidyl-1D-myo-inositol + dolichyl phosphate  (er)
   Genes: Q09712
   Evidence: PMID 15623507

6. GPI-anchor assembly, step 8, EC 2.4.1.-
   6-O-{alpha-D-mannosyl-(1->6)-2-O-[(2-aminoethyl)phosphoryl]-alpha-D-mannosyl-(1->4)-alpha-D-glucosaminyl}-O-acyl-1-phosphatidyl-1D-myo-inositol + dolichyl D-mannosyl phosphate <-> 6-O-{alpha-D-mannosyl-(1->2)-alpha-D-mannosyl-(1->6)-2-O-[(2-aminoethyl)phosphoryl]-alpha-D-mannosyl-(1->4)-alpha-D-glucosaminyl}-O-acyl-1-phosphatidyl-1D-myo-inositol  (er)
   Genes: Q9USN0
   Evidence: PMID 11102867

7. GPI-anchor assembly, step 9, EC 2.-.-.-
   6-O-{alpha-D-mannosyl-(1->2)-alpha-D-mannosyl-(1->6)-2-O-[(2-aminoethyl)phosphoryl]-alpha-D-mannosyl-(1->4)-alpha-D-glucosaminyl}-O-acyl-1-phosphatidyl-1D-myo-inositol + phosphatidylethanolamine backbone <-> 6-[6-(2-aminoethylphosphoryl)-alpha-mannosyl-(1->6)-2-(2-aminoethylphosphoryl)-alpha-mannosyl-(1->6)-alpha-2-(2-aminoethylphosphoryl)mannosyl-(1->4)-alpha-glucosaminyl]-O-acyl-1-phosphatidyl-1D-myo-inositol + diglyceride backbone  (er)
   Genes: unknown gene
   Evidence: PMID 10793139

8. GPI mannosyltransferase 4 (EC 2.4.1.-) (GPI mannosyltransferase IV) (GPI-MT-IV)
   dolichyl D-mannosyl phosphate + G00149 <-> dolichyl phosphate + H+ + G00140  (er)
   Genes: Q09837
   Note: added after new annotation (PR #142)

9. Phosphatidylinositol N-acetylglucosaminyltransferase subunit GPI19 (GPI-GlcNAc transferase complex subunit GPI19) (GPI-GnT subunit GPI19) (EC 2.4.1.198)
   UDP-N-acetyl-alpha-D-glucosamine + 1-phosphatidyl-1D-myo-inositol <-> H+ + UDP + G00143  (er)
   Genes: O14357 and P87172 and O59802 and Q9Y7L7
   Note: added after new annotation (PR #142)

Genes: Q9UTL4, Q9HDW9, O94380, Q9P6R5, O94472, Q8WZK2, Q09712, Q9USN0, Q09837, O14357, P87172, O59802, Q9Y7L7

Subsystem: Glycosylphosphatidylinositol (gpi)-anchor biosynthesis